P1_B3 (Mvgnu/glyclact): Oxidative Phosphorylation
Organism: an organism or community that the file does not name
23 reactions and 28 genes.
The model file names no subsystems; reactions are grouped by the subsystem or pathway that their identifiers have in BiGG, VMH, KEGG or MetaCyc, so a group may be only a fragment of its pathway.

reaction | equation | compartment | EC | gene rule | PMID
Cytochrome oxidase bo3 (ubiquinol-8: 4 protons) (periplasm) | 4 H+ [cytosol] + 0.5 O2 [cytosol] + Ubiquinol-8 [cytosol] → H2O [cytosol] + 4 H+ [periplasm] + Ubiquinone-8 [cytosol] | several | - | BBFJKGGH_01204 or BBFJKGGH_01206 or (BBFJKGGH_01204 and BBFJKGGH_01206) or (BBFJKGGH_01206 and BBFJKGGH_01207) or (BBFJKGGH_01204 and BBFJKGGH_01206 and BBFJKGGH_01207) | -
D-lactate dehydrogenase | D-Lactate + Ubiquinone-8 → Pyruvate + Ubiquinol-8 | cytosol | - | BBFJKGGH_02245 | -
L-Lactate dehydrogenase (ubiquinone) | L-Lactate + Ubiquinone-8 → Pyruvate + Ubiquinol-8 | cytosol | 1.1.2.3 | BBFJKGGH_00599 and BBFJKGGH_00600 and BBFJKGGH_00601 | -
NADH dehydrogenase (ubiquinone-8 ) | H+ + Nicotinamide adenine dinucleotide - reduced + Ubiquinone-8 → Nicotinamide adenine dinucleotide + Ubiquinol-8 | cytosol | - | BBFJKGGH_03000 | -
NADPH Quinone Reductase (Ubiquinone-8) | H+ + Nicotinamide adenine dinucleotide phosphate - reduced + Ubiquinone-8 → Nicotinamide adenine dinucleotide phosphate + Ubiquinol-8 | cytosol | - | BBFJKGGH_01702 or BBFJKGGH_02602 | -
NAD transhydrogenase | Nicotinamide adenine dinucleotide + Nicotinamide adenine dinucleotide phosphate - reduced → Nicotinamide adenine dinucleotide - reduced + Nicotinamide adenine dinucleotide phosphate | cytosol | 1.6.1.1, 1.6.1.2, 1.6.1.3 | BBFJKGGH_04207 | -
Nitrite Reductase (NADH) | 5 H+ + 3 Nicotinamide adenine dinucleotide - reduced + Nitrite → 2 H2O + 3 Nicotinamide adenine dinucleotide + Ammonium | cytosol | 1.7.1.15, 1.7.1.4 | BBFJKGGH_00514 and BBFJKGGH_00515 | -
Polyphosphate kinase | ATP + Phosphate → ADP + Diphosphate | cytosol | - | BBFJKGGH_00684 | -
Polyphosphate kinase | ATP + Diphosphate → ADP + Inorganic triphosphate | cytosol | - | BBFJKGGH_00684 | -
Succinate dehyrdogenase | Flavin adenine dinucleotide reduced + Ubiquinone-8 → Flavin adenine dinucleotide oxidized + Ubiquinol-8 | cytosol | - | BBFJKGGH_04089 | -
Thioredoxin reductase (NADPH) | H+ + Nicotinamide adenine dinucleotide phosphate - reduced + Oxidized thioredoxin → Nicotinamide adenine dinucleotide phosphate + Reduced thioredoxin | cytosol | 1.6.4.5, 1.8.1.9 | BBFJKGGH_00459 or BBFJKGGH_00690 or BBFJKGGH_00893 or BBFJKGGH_01211 or BBFJKGGH_01307 or BBFJKGGH_02157 or BBFJKGGH_03705 or BBFJKGGH_03724 or BBFJKGGH_04191 or BBFJKGGH_04496 or BBFJKGGH_04599 or BBFJKGGH_05487 | -
Calcium transport via ABC system | ATP [cytosol] + Calcium [extracellular space] + H2O [cytosol] → ADP [cytosol] + Calcium [cytosol] + H+ [cytosol] + Phosphate [cytosol] | several | 3.6.3.8 | - | -
Crotonobetainyl-CoA: carnitine CoA transferase | L-Carnitine + Crotonobetainyl-CoA ⇌ L-Carnitinyl-CoA + Crotonobetaine | cytosol | 2.8.3.21 | - | -
Carnityl-CoA dehydratse | L-Carnitinyl-CoA ⇌ Crotonobetainyl-CoA + H2O | cytosol | 4.2.1.149 | - | -
L-Lactate dehydrogenase (menaquinone) | L-Lactate + Menaquinone 8 → Menaquinol 8 + Pyruvate | cytosol | 1.1.2.3 | BBFJKGGH_00599 and BBFJKGGH_00600 and BBFJKGGH_00601 | -
Quinol monooxygenase (menaquinol 8) | Menaquinol 8 + 2 O2 → 2 H+ + Menaquinone 8 + 2 Superoxide anion | cytosol | - | - | -
NADH dehydrogenase (menaquinone-8 & 0 protons) | H+ + Menaquinone 8 + Nicotinamide adenine dinucleotide - reduced → Menaquinol 8 + Nicotinamide adenine dinucleotide | cytosol | - | BBFJKGGH_00295 or BBFJKGGH_03000 | -
Tetrathionate Dehydrogenase menaquinone 8  periplasm | Menaquinol 8 [cytosol] + Tetrathionate [periplasm] → 2 H+ [periplasm] + Menaquinone 8 [cytosol] + 2 Thiosulfate [periplasm] | several | - | - | -
NADPH Quinone Reductase (Menaquinone-8) | H+ + Menaquinone 8 + Nicotinamide adenine dinucleotide phosphate - reduced → Menaquinol 8 + Nicotinamide adenine dinucleotide phosphate | cytosol | - | BBFJKGGH_00295 or BBFJKGGH_02602 | -
Trithionate Reductase | Menaquinol 8 [cytosol] + Trithionate [periplasm] → 4 H+ [cytosol] + Menaquinone 8 [cytosol] + Sulfite [periplasm] + Thiosulfate [periplasm] | several | - | - | -
NADH dehydrogenase (demethylmenaquinone-8 & 0 protons) | 2-Demethylmenaquinone 8 + H+ + Nicotinamide adenine dinucleotide - reduced → 2-Demethylmenaquinol 8 + Nicotinamide adenine dinucleotide | cytosol | - | BBFJKGGH_03000 | -
Tetrathionate Dehydrogenase Demethylmenaquinol 8 periplasm | 2-Demethylmenaquinol 8 [cytosol] + Tetrathionate [periplasm] → 2-Demethylmenaquinone 8 [cytosol] + 2 H+ [periplasm] + 2 Thiosulfate [periplasm] | several | - | - | -
NADPH Quinone Reductase (2-Demethylmenaquinone-8) | 2-Demethylmenaquinone 8 + H+ + Nicotinamide adenine dinucleotide phosphate - reduced → 2-Demethylmenaquinol 8 + Nicotinamide adenine dinucleotide phosphate | cytosol | - | BBFJKGGH_02602 | -